A KEGG organism pathway
Organism: Streptomyces finlayi (Prokaryotes > Bacteria > Actinomycetota > Streptomyces)
The steps and any description are KEGG's general ones. This genome's genes are matched to them by orthology.

[Reaction sequence 1 (genes listed for only part of it)]
Step 1: Palmitoyl-CoA => trans-Hexadec-2-enoyl-CoA. Palmitoyl-CoA + FAD <=> trans-Hexadec-2-enoyl-CoA + FADH2 (R01279, EC 1.3.8.7, 1.3.8.8). Catalysed by acyl-CoA dehydrogenase: F0344_06140, F0344_29965; long-chain-acyl-CoA dehydrogenase: F0344_02855, F0344_23495, F0344_34425.
Step 2: trans-Hexadec-2-enoyl-CoA <=> (S)-3-Hydroxyhexadecanoyl-CoA. (S)-3-Hydroxyhexadecanoyl-CoA <=> trans-Hexadec-2-enoyl-CoA + H2O (R04738, EC 4.2.1.17). Catalysed by enoyl-CoA hydratase: F0344_09545, F0344_11625; 3-hydroxyacyl-CoA dehydrogenase / enoyl-CoA hydratase / 3-hydroxybutyryl-CoA epimerase: F0344_02845.
Step 3: (S)-3-Hydroxyhexadecanoyl-CoA <=> 3-Oxopalmitoyl-CoA. (S)-3-Hydroxyhexadecanoyl-CoA + NAD+ <=> 3-Oxopalmitoyl-CoA + NADH + H+ (R04737, EC 1.1.1.35). Catalysed by 3-hydroxyacyl-CoA dehydrogenase / enoyl-CoA hydratase / 3-hydroxybutyryl-CoA epimerase: F0344_02845.
Step 4: 3-Oxopalmitoyl-CoA <=> Tetradecanoyl-CoA + Acetyl-CoA. Tetradecanoyl-CoA + Acetyl-CoA <=> CoA + 3-Oxopalmitoyl-CoA (R03991, EC 2.3.1.16). Catalysed by acetyl-CoA acyltransferase: F0344_26620, F0344_28320, F0344_05550, F0344_26840.
Step 5: Tetradecanoyl-CoA => trans-Tetradec-2-enoyl-CoA. Tetradecanoyl-CoA + FAD <=> trans-Tetradec-2-enoyl-CoA + FADH2 (R03990, EC 1.3.8.7, 1.3.8.8). Catalysed by acyl-CoA dehydrogenase: F0344_06140, F0344_29965; long-chain-acyl-CoA dehydrogenase: F0344_02855, F0344_23495, F0344_34425.
Step 6: trans-Tetradec-2-enoyl-CoA <=> (S)-3-Hydroxytetradecanoyl-CoA. (S)-3-Hydroxytetradecanoyl-CoA <=> trans-Tetradec-2-enoyl-CoA + H2O (R04740, EC 4.2.1.17). Catalysed by enoyl-CoA hydratase: F0344_09545, F0344_11625; 3-hydroxyacyl-CoA dehydrogenase / enoyl-CoA hydratase / 3-hydroxybutyryl-CoA epimerase: F0344_02845.
Step 7: (S)-3-Hydroxytetradecanoyl-CoA <=> 3-Oxotetradecanoyl-CoA. (S)-3-Hydroxytetradecanoyl-CoA + NAD+ <=> 3-Oxotetradecanoyl-CoA + NADH (R04739, EC 1.1.1.35). Catalysed by 3-hydroxyacyl-CoA dehydrogenase / enoyl-CoA hydratase / 3-hydroxybutyryl-CoA epimerase: F0344_02845.
Step 8: 3-Oxotetradecanoyl-CoA <=> Lauroyl-CoA + Acetyl-CoA. Lauroyl-CoA + Acetyl-CoA <=> CoA + 3-Oxotetradecanoyl-CoA (R03858, EC 2.3.1.16). Catalysed by acetyl-CoA acyltransferase: F0344_26620, F0344_28320, F0344_05550, F0344_26840.
Step 9: Lauroyl-CoA => 2-trans-Dodecenoyl-CoA. Lauroyl-CoA + FAD <=> 2-trans-Dodecenoyl-CoA + FADH2 (R03857, EC 1.3.8.7, 1.3.8.8). Catalysed by acyl-CoA dehydrogenase: F0344_06140, F0344_29965; long-chain-acyl-CoA dehydrogenase: F0344_02855, F0344_23495, F0344_34425.
Step 10: 2-trans-Dodecenoyl-CoA <=> (S)-3-Hydroxydodecanoyl-CoA. (S)-3-Hydroxydodecanoyl-CoA <=> 2-trans-Dodecenoyl-CoA + H2O (R04170, EC 4.2.1.17). Catalysed by enoyl-CoA hydratase: F0344_09545, F0344_11625; 3-hydroxyacyl-CoA dehydrogenase / enoyl-CoA hydratase / 3-hydroxybutyryl-CoA epimerase: F0344_02845.
Step 11: (S)-3-Hydroxydodecanoyl-CoA <=> 3-Oxododecanoyl-CoA. (S)-3-Hydroxydodecanoyl-CoA + NAD+ <=> 3-Oxododecanoyl-CoA + NADH + H+ (R04741, EC 1.1.1.35). Catalysed by 3-hydroxyacyl-CoA dehydrogenase / enoyl-CoA hydratase / 3-hydroxybutyryl-CoA epimerase: F0344_02845.
Step 12: 3-Oxododecanoyl-CoA <=> Decanoyl-CoA + Acetyl-CoA. Decanoyl-CoA + Acetyl-CoA <=> CoA + 3-Oxododecanoyl-CoA (R04742, EC 2.3.1.16). Catalysed by acetyl-CoA acyltransferase: F0344_26620, F0344_28320, F0344_05550, F0344_26840.
Step 13: Decanoyl-CoA => trans-Dec-2-enoyl-CoA. Decanoyl-CoA + FAD <=> trans-Dec-2-enoyl-CoA + FADH2 (R04754, EC 1.3.8.7, 1.3.8.8). Catalysed by acyl-CoA dehydrogenase: F0344_06140, F0344_29965; long-chain-acyl-CoA dehydrogenase: F0344_02855, F0344_23495, F0344_34425.
Step 14: trans-Dec-2-enoyl-CoA <=> (S)-Hydroxydecanoyl-CoA. (S)-Hydroxydecanoyl-CoA <=> trans-Dec-2-enoyl-CoA + H2O (R04744, EC 4.2.1.17). Catalysed by enoyl-CoA hydratase: F0344_09545, F0344_11625; 3-hydroxyacyl-CoA dehydrogenase / enoyl-CoA hydratase / 3-hydroxybutyryl-CoA epimerase: F0344_02845.
Step 15: (S)-Hydroxydecanoyl-CoA <=> 3-Oxodecanoyl-CoA. Reaction R04743. No gene is listed for this step.
Step 16: 3-Oxodecanoyl-CoA <=> Octanoyl-CoA + Acetyl-CoA. Octanoyl-CoA + Acetyl-CoA <=> CoA + 3-Oxodecanoyl-CoA (R03778, EC 2.3.1.16). Catalysed by acetyl-CoA acyltransferase: F0344_26620, F0344_28320, F0344_05550, F0344_26840.
Step 17: Octanoyl-CoA => trans-Oct-2-enoyl-CoA. Octanoyl-CoA + FAD <=> trans-Oct-2-enoyl-CoA + FADH2 (R03777, EC 1.3.8.7, 1.3.8.8). Catalysed by acyl-CoA dehydrogenase: F0344_06140, F0344_29965; long-chain-acyl-CoA dehydrogenase: F0344_02855, F0344_23495, F0344_34425.
Step 18: trans-Oct-2-enoyl-CoA <=> (S)-3-Hydroxyoctanoyl-CoA. (S)-3-Hydroxyoctanoyl-CoA <=> trans-Oct-2-enoyl-CoA + H2O (R04746, EC 4.2.1.17). Catalysed by enoyl-CoA hydratase: F0344_09545, F0344_11625; 3-hydroxyacyl-CoA dehydrogenase / enoyl-CoA hydratase / 3-hydroxybutyryl-CoA epimerase: F0344_02845.
Step 19: (S)-3-Hydroxyoctanoyl-CoA <=> 3-Oxooctanoyl-CoA. (S)-3-Hydroxyoctanoyl-CoA + NAD+ <=> 3-Oxooctanoyl-CoA + NADH + H+ (R04745, EC 1.1.1.35). Catalysed by 3-hydroxyacyl-CoA dehydrogenase / enoyl-CoA hydratase / 3-hydroxybutyryl-CoA epimerase: F0344_02845.
Step 20: 3-Oxooctanoyl-CoA <=> Hexanoyl-CoA + Acetyl-CoA. Hexanoyl-CoA + Acetyl-CoA <=> CoA + 3-Oxooctanoyl-CoA (R04747, EC 2.3.1.16). Catalysed by acetyl-CoA acyltransferase: F0344_26620, F0344_28320, F0344_05550, F0344_26840.
Step 21: Hexanoyl-CoA => trans-Hex-2-enoyl-CoA. Hexanoyl-CoA + FAD <=> trans-Hex-2-enoyl-CoA + FADH2 (R04751, EC 1.3.8.7, 1.3.8.8). Catalysed by acyl-CoA dehydrogenase: F0344_06140, F0344_29965; long-chain-acyl-CoA dehydrogenase: F0344_02855, F0344_23495, F0344_34425.
Step 22: trans-Hex-2-enoyl-CoA <=> (S)-Hydroxyhexanoyl-CoA. (S)-Hydroxyhexanoyl-CoA <=> trans-Hex-2-enoyl-CoA + H2O (R04749, EC 4.2.1.17). Catalysed by enoyl-CoA hydratase: F0344_09545, F0344_11625; 3-hydroxyacyl-CoA dehydrogenase / enoyl-CoA hydratase / 3-hydroxybutyryl-CoA epimerase: F0344_02845.
Step 23: (S)-Hydroxyhexanoyl-CoA <=> 3-Oxohexanoyl-CoA. (S)-Hydroxyhexanoyl-CoA + NAD+ <=> 3-Oxohexanoyl-CoA + NADH + H+ (R04748, EC 1.1.1.35). Catalysed by 3-hydroxyacyl-CoA dehydrogenase / enoyl-CoA hydratase / 3-hydroxybutyryl-CoA epimerase: F0344_02845.
Step 24: 3-Oxohexanoyl-CoA <=> Butanoyl-CoA + Acetyl-CoA. Acetyl-CoA + Butanoyl-CoA <=> CoA + 3-Oxohexanoyl-CoA (R01177, EC 2.3.1.16, 2.3.1.9). Catalysed by acetyl-CoA C-acetyltransferase: F0344_02850, F0344_04965, F0344_09815, F0344_20900, F0344_21955, F0344_26620, F0344_28320, F0344_33675; acetyl-CoA acyltransferase: F0344_26620, F0344_28320, F0344_05550, F0344_26840.
Step 25: Butanoyl-CoA <=> Crotonoyl-CoA. Butanoyl-CoA + FAD <=> FADH2 + Crotonoyl-CoA (R01175, EC 1.3.8.7). Catalysed by acyl-CoA dehydrogenase: F0344_06140, F0344_29965.
Step 26: Crotonoyl-CoA <=> (S)-3-Hydroxybutanoyl-CoA. (S)-3-Hydroxybutanoyl-CoA <=> Crotonoyl-CoA + H2O (R03026, EC 4.2.1.17). Catalysed by enoyl-CoA hydratase: F0344_09545, F0344_11625; 3-hydroxyacyl-CoA dehydrogenase / enoyl-CoA hydratase / 3-hydroxybutyryl-CoA epimerase: F0344_02845.
Step 27: (S)-3-Hydroxybutanoyl-CoA <=> Acetoacetyl-CoA. (S)-3-Hydroxybutanoyl-CoA + NAD+ <=> Acetoacetyl-CoA + NADH + H+ (R01975, EC 1.1.1.35). Catalysed by 3-hydroxyacyl-CoA dehydrogenase / enoyl-CoA hydratase / 3-hydroxybutyryl-CoA epimerase: F0344_02845.
Step 28: Acetoacetyl-CoA <=> Acetyl-CoA. 2 Acetyl-CoA <=> CoA + Acetoacetyl-CoA (R00238, EC 2.3.1.16, 2.3.1.9). Catalysed by acetyl-CoA C-acetyltransferase: F0344_02850, F0344_04965, F0344_09815, F0344_20900, F0344_21955, F0344_26620, F0344_28320, F0344_33675; acetyl-CoA acyltransferase: F0344_26620, F0344_28320, F0344_05550, F0344_26840.

[Reaction sequence 2 (genes listed for only part of it)]
Step 1: Acetyl-CoA => Malonyl-CoA. ATP + Acetyl-CoA + HCO3- <=> ADP + Orthophosphate + Malonyl-CoA (R00742, EC 6.4.1.2). Catalysed by acetyl-CoA/propionyl-CoA/long-chain acyl-CoA carboxylase, biotin carboxylase, biotin carboxyl carrier protein: F0344_12820.
Step 2: Malonyl-CoA => Malonyl-[acyl-carrier protein]. Malonyl-CoA + Acyl-carrier protein <=> CoA + Malonyl-[acyl-carrier protein] (R01626, EC 2.3.1.39). Catalysed by [acyl-carrier-protein] S-malonyltransferase: F0344_26255.
Step 3: From the substrate of step 1: Acetyl-CoA => Acetyl-[acyl-carrier protein]. Reaction R01624. No gene is listed for this step.
Step 4: Acetyl-[acyl-carrier protein] + Malonyl-[acyl-carrier protein] => Acetoacetyl-[acp]. Acetyl-[acyl-carrier protein] + Malonyl-[acyl-carrier protein] <=> Acetoacetyl-[acp] + CO2 + Acyl-carrier protein (R04355, EC 2.3.1.179). Catalysed by 3-oxoacyl-[acyl-carrier-protein] synthase II: fabF (F0344_26240).
* Alternative to steps 3-4: Acetyl-CoA + Malonyl-[acyl-carrier protein] => Acetoacetyl-[acp]. Acetyl-CoA + Malonyl-[acyl-carrier protein] <=> Acetoacetyl-[acp] + CoA + CO2 (R10707, EC 2.3.1.180). Catalysed by 3-oxoacyl-[acyl-carrier-protein] synthase III: F0344_03585, fabH (F0344_13470), F0344_25455, F0344_26045, fabH (F0344_26250).

[Further reactions]
* Acetoacetyl-[acp] => (3R)-3-Hydroxybutanoyl-[acyl-carrier protein]. (3R)-3-Hydroxybutanoyl-[acyl-carrier protein] + NADP+ <=> Acetoacetyl-[acp] + NADPH + H+ (R04533, EC 1.1.1.100). Catalysed by 3-oxoacyl-[acyl-carrier protein] reductase: F0344_04345, F0344_08190, F0344_11630, F0344_15025, F0344_20895, F0344_26000, F0344_29190, fabG (F0344_29305), F0344_31715.
* Butyryl-[acp] + Malonyl-[acyl-carrier protein] => 3-Oxohexanoyl-[acp]. Butyryl-[acp] + Malonyl-[acyl-carrier protein] <=> 3-Oxohexanoyl-[acp] + CO2 + Acyl-carrier protein (R04952, EC 2.3.1.179). Catalysed by 3-oxoacyl-[acyl-carrier-protein] synthase II: fabF.
* 3-Oxohexanoyl-[acp] => (3R)-3-Hydroxyhexanoyl-[acyl-carrier protein]. (3R)-3-Hydroxyhexanoyl-[acyl-carrier protein] + NADP+ <=> 3-Oxohexanoyl-[acp] + NADPH + H+ (R04953, EC 1.1.1.100). Catalysed by 3-oxoacyl-[acyl-carrier protein] reductase: F0344_04345, F0344_08190, F0344_11630, F0344_15025, F0344_20895, F0344_26000, F0344_29190, fabG, F0344_31715.
* Hexanoyl-[acp] + Malonyl-[acyl-carrier protein] => 3-Oxooctanoyl-[acp]. Hexanoyl-[acp] + Malonyl-[acyl-carrier protein] <=> 3-Oxooctanoyl-[acp] + CO2 + Acyl-carrier protein (R04957, EC 2.3.1.179). Catalysed by 3-oxoacyl-[acyl-carrier-protein] synthase II: fabF.
* 3-Oxooctanoyl-[acp] => (3R)-3-Hydroxyoctanoyl-[acyl-carrier protein]. (3R)-3-Hydroxyoctanoyl-[acyl-carrier protein] + NADP+ <=> 3-Oxooctanoyl-[acp] + NADPH + H+ (R04536, EC 1.1.1.100). Catalysed by 3-oxoacyl-[acyl-carrier protein] reductase: F0344_04345, F0344_08190, F0344_11630, F0344_15025, F0344_20895, F0344_26000, F0344_29190, fabG, F0344_31715.
* Octanoyl-[acp] + Malonyl-[acyl-carrier protein] => 3-Oxodecanoyl-[acp]. Octanoyl-[acp] + Malonyl-[acyl-carrier protein] <=> 3-Oxodecanoyl-[acp] + CO2 + Acyl-carrier protein (R04960, EC 2.3.1.179). Catalysed by 3-oxoacyl-[acyl-carrier-protein] synthase II: fabF.
* 3-Oxodecanoyl-[acp] => (3R)-3-Hydroxydecanoyl-[acyl-carrier protein]. (3R)-3-Hydroxydecanoyl-[acyl-carrier protein] + NADP+ <=> 3-Oxodecanoyl-[acp] + NADPH (R04534, EC 1.1.1.100). Catalysed by 3-oxoacyl-[acyl-carrier protein] reductase: F0344_04345, F0344_08190, F0344_11630, F0344_15025, F0344_20895, F0344_26000, F0344_29190, fabG, F0344_31715.
* Decanoyl-[acp] + Malonyl-[acyl-carrier protein] => 3-Oxododecanoyl-[acp]. Decanoyl-[acp] + Malonyl-[acyl-carrier protein] <=> 3-Oxododecanoyl-[acp] + CO2 + Acyl-carrier protein (R04963, EC 2.3.1.179). Catalysed by 3-oxoacyl-[acyl-carrier-protein] synthase II: fabF.
* 3-Oxododecanoyl-[acp] => (3R)-3-Hydroxydodecanoyl-[acyl-carrier protein]. (3R)-3-Hydroxydodecanoyl-[acyl-carrier protein] + NADP+ <=> 3-Oxododecanoyl-[acp] + NADPH + H+ (R04964, EC 1.1.1.100). Catalysed by 3-oxoacyl-[acyl-carrier protein] reductase: F0344_04345, F0344_08190, F0344_11630, F0344_15025, F0344_20895, F0344_26000, F0344_29190, fabG, F0344_31715.
* Dodecanoyl-[acyl-carrier protein] + Malonyl-[acyl-carrier protein] => 3-Oxotetradecanoyl-[acp]. Dodecanoyl-[acyl-carrier protein] + Malonyl-[acyl-carrier protein] <=> 3-Oxotetradecanoyl-[acp] + CO2 + Acyl-carrier protein (R04726, EC 2.3.1.179). Catalysed by 3-oxoacyl-[acyl-carrier-protein] synthase II: fabF.
* 3-Oxotetradecanoyl-[acp] => (3R)-3-Hydroxytetradecanoyl-[acyl-carrier protein]. (3R)-3-Hydroxytetradecanoyl-[acyl-carrier protein] + NADP+ <=> 3-Oxotetradecanoyl-[acp] + NADPH + H+ (R04566, EC 1.1.1.100). Catalysed by 3-oxoacyl-[acyl-carrier protein] reductase: F0344_04345, F0344_08190, F0344_11630, F0344_15025, F0344_20895, F0344_26000, F0344_29190, fabG, F0344_31715.
* Tetradecanoyl-[acp] + Malonyl-[acyl-carrier protein] => 3-Oxohexadecanoyl-[acp]. Tetradecanoyl-[acp] + Malonyl-[acyl-carrier protein] <=> 3-Oxohexadecanoyl-[acp] + CO2 + Acyl-carrier protein (R04968, EC 2.3.1.179). Catalysed by 3-oxoacyl-[acyl-carrier-protein] synthase II: fabF.
* 3-Oxohexadecanoyl-[acp] => (3R)-3-Hydroxypalmitoyl-[acyl-carrier protein]. (3R)-3-Hydroxypalmitoyl-[acyl-carrier protein] + NADP+ <=> 3-Oxohexadecanoyl-[acp] + NADPH + H+ (R04543, EC 1.1.1.100). Catalysed by 3-oxoacyl-[acyl-carrier protein] reductase: F0344_04345, F0344_08190, F0344_11630, F0344_15025, F0344_20895, F0344_26000, F0344_29190, fabG, F0344_31715.
* Hexadecanoic acid => Palmitoyl-CoA. ATP + Hexadecanoic acid + CoA <=> AMP + Palmitoyl-CoA + Diphosphate (R01280, EC 6.2.1.3). Catalysed by long-chain-fatty-acid---CoA ligase: F0344_03600, F0344_20905, F0344_25215, F0344_27710, F0344_29950, F0344_33620.
* Hexadecanoyl-[acp] => 3-Oxostearoyl-[acp]. Hexadecanoyl-[acp] + Malonyl-[acyl-carrier protein] <=> 3-Oxostearoyl-[acp] + Acyl-carrier protein + CO2 (R07762, EC 2.3.1.179). Catalysed by 3-oxoacyl-[acyl-carrier-protein] synthase II: fabF.
* 3-Oxostearoyl-[acp] => (3R)-3-Hydroxyoctadecanoyl-[acyl-carrier protein]. 3-Oxostearoyl-[acp] + NADPH + H+ <=> (3R)-3-Hydroxyoctadecanoyl-[acyl-carrier protein] + NADP+ (R07763, EC 1.1.1.100). Catalysed by 3-oxoacyl-[acyl-carrier protein] reductase: F0344_04345, F0344_08190, F0344_11630, F0344_15025, F0344_20895, F0344_26000, F0344_29190, fabG, F0344_31715.
* Links Octadecanoyl-[acyl-carrier protein] and Oleoyl-[acyl-carrier protein]. Octadecanoyl-[acyl-carrier protein] + 2 Reduced ferredoxin + Oxygen + 2 H+ <=> Oleoyl-[acyl-carrier protein] + 2 Oxidized ferredoxin + 2 H2O (R03370, EC 1.14.19.2). Catalysed by acyl-[acyl-carrier protein] desaturase: F0344_02895.
* Links Stearoyl-CoA and Oleoyl-CoA. Stearoyl-CoA + 2 Ferrocytochrome b5 + Oxygen + 2 H+ <=> Oleoyl-CoA + 2 Ferricytochrome b5 + 2 H2O (R02222, EC 1.14.19.1). Catalysed by stearoyl-CoA desaturase (Delta-9 desaturase): F0344_21720.

Name of this pathway: Fatty acid metabolism - Streptomyces finlayi
KEGG pathway sfiy01212
Class: Pathway map

[Modules complete in this genome]
* beta-Oxidation, acyl-CoA synthesis (M00086)
* beta-Oxidation (M00087)
